Nucleotides in an organism or community that the file does not name
Subsystem of SRR9220158.asm1 (Gibbons-Lab/2021_microbiome_course_data), a genome-scale metabolic model of an organism or community that the file does not name. It holds 7 reactions and 7 genes.
The model file names no subsystems; reactions are grouped by the subsystem or pathway that their identifiers have in BiGG, VMH, KEGG or MetaCyc, so a group may be only a fragment of its pathway.

1. Adenylate kinase (d form)
   DAMP + DATP <=> 2 DADP  (cytosol)
   Genes: k141_77_20

2. 3'-Phospho-5'-adenylyl sulfate 3'-phosphohydrolase, EC 3.1.3.7
   H2O + 3'-Phosphoadenylyl sulfate => Adenosine 5'-phosphosulfate + Phosphate  (cytosol)
   Genes: k141_101_54

3. Adenylate kinase
   CMP + CTP <=> 2 CDP  (cytosol)
   Genes: k141_77_20

4. Adenylate kinase
   CTP + DCMP <=> CDP + DCDP  (cytosol)
   Genes: k141_77_20

5. Nucleoside-diphosphatase (dUDP), EC 3.6.1.23
   DUDP + H2O => DUMP + H+ + Phosphate  (cytosol)
   Genes: k141_120_17

6. Nucleoside-diphosphate kinase (ATP dIDP), EC 2.7.4.6
   ATP + DIDP; 2'-deoxyinosine-5'-diphosphate(3-) <=> ADP + DITP(4-)  (cytosol)
   Genes: k141_5_70

7. Sulfate adenylyltransferase, EC 2.7.7.4
   ATP + H+ + Sulfate => Adenosine 5'-phosphosulfate + Diphosphate  (cytosol)
   Genes: k141_114_249 or (k141_114_247 and k141_114_248)